phosphatidylcholine biosynthesis II in Acutalibacter muris
Subsystem of KB18 (AGStecher/OMM12-Resource), a genome-scale metabolic model of Acutalibacter muris. It holds 3 reactions and 1 gene.

- S-Adenosyl-L-methionine + Phosphoethanolamine <=> H+ + S-Adenosyl-homocysteine + N-Methylethanolamine phosphate in the cytosol. S-Adenosyl-L-methionine:ethanolamine-phosphate N-methyltransferase (EC 2.1.1.103), encoded by QQR32120_1.
- H+ + S-Adenosyl-homocysteine + Phosphocholine => S-Adenosyl-L-methionine + Phosphodimethylethanolamine in the cytosol. S-Adenosyl-L-methionine:phosphodimethylethanolamine N-methyltransferase (EC 2.1.1.103), encoded by QQR32120_1.
- S-Adenosyl-L-methionine + N-Methylethanolamine phosphate => H+ + S-Adenosyl-homocysteine + Phosphodimethylethanolamine in the cytosol. S-Adenosyl-L-methionine:methylethanolamine phosphate N-methyltransferase (EC 2.1.1.103), encoded by QQR32120_1.